AA1 (Toepfer-Lab/C7-maize-syncom): Reactions with no subsystem
Organism: an organism or community that the file does not name
10 reactions and 8 genes.

1. Aryl alcohol dehydrogenase (AALDH)
   NADH + Phenylacetaldehyde <-> NAD+ + Phenylethyl alcohol  (cytosol)
   Genes: WP_079221163.1

2. Acyl-CoA dehydrogenase (decanoyl-CoA) (ACOAD4), EC 1.3.99.3
   Decanoyl-CoA (n-C10:0CoA) + NAD+ -> Trans-Dec-2-enoyl-CoA + H+ + NADH  (cytosol)
   Genes: WP_079222834.1

3. Acyl-CoA dehydrogenase (dodecanoyl-CoA) (ACOAD5)
   Dodecanoyl-CoA (n-C12:0CoA) + NAD+ -> Trans-Dodec-2-enoyl-CoA + H+ + NADH  (cytosol)
   Genes: WP_079222834.1

4. Catalase  periplasm (CATpp)
   2 Hydrogen peroxide -> 2 H2O + O2  (periplasm)
   Genes: WP_079224940.1

5. 1 4 dihydroxy 2 naphthoate octaprenyltransferase (DHNAOT_1)
   1,4-Dihydroxy-2-naphthoate + NAD+ + All-trans-Octaprenyl diphosphate -> 2-Demethylmenaquinone 8 + CO2 + NADH + Diphosphate  (cytosol)

6. Glutaredoxin reductase (GRXR), EC 1.8.4.2
   Glutaredoxin (oxidized) + 2 Reduced glutathione -> Glutaredoxin (reduced) + Oxidized glutathione  (cytosol)
   Genes: WP_079221360.1 or WP_079225103.1

7. 2--hydroxyphenylacetate hydroxylase (HPHACA)
   2-Hydroxyphenylacetate + H+ + NADH + O2 -> H2O + Homogentisate + NAD+  (cytosol)

8. 2C-methyl-D-erythritol 2,4 cyclodiphosphate dehydratase (FRDX) (MECDPDH3_syn)
   2-C-methyl-D-erythritol 2,4-cyclodiphosphate + 2 Reduced ferredoxin + H+ -> 2 Oxidized ferredoxin + 1-hydroxy-2-methyl-2-(E)-butenyl 4-diphosphate + H2O  (cytosol)
   Genes: WP_079221491.1

9. NADH peroxidase (NADHPO), EC 1.11.1.1
   Hydrogen peroxide + H+ + NADH -> 2 H2O + NAD+  (cytosol)
   Genes: WP_079220706.1 and WP_079220707.1

10. Biomass reaction (Growth)
   0.000223 10-Formyltetrahydrofolate [cytosol] + 0.513689 L-Alanine [cytosol] + 0.000223 S-Adenosyl-L-methionine [cytosol] + 0.295792 L-Arginine [cytosol] + 0.241055 L-Asparagine [cytosol] + 0.241055 L-Aspartate [cytosol] + 54.1248 ATP [cytosol] + 0.005205 Calcium [cytosol] + 0.005205 Chloride [cytosol] + 0.000576 CoA [cytosol] + 0.0001 Co2+ [cytosol] + 0.133508 CTP [cytosol] + 0.000709 Copper [cytosol] + 0.09158 L-Cysteine [cytosol] + 0.026166 DATP [cytosol] + 0.027017 DCTP [cytosol] + 0.027017 DGTP [cytosol] + 0.026166 DTTP [cytosol] + 0.000223 FAD [cytosol] + 0.006715 Fe2+ [cytosol] + 0.007808 Iron (Fe3+) [cytosol] + 0.26316 L-Glutamine [cytosol] + 0.26316 L-Glutamate [cytosol] + 0.612638 Glycine [cytosol] + 0.215096 GTP [cytosol] + 48.6015 H2O [cytosol] + 0.094738 L-Histidine [cytosol] + 0.290529 L-Isoleucine [cytosol] + 0.195193 Potassium [cytosol] + 0.019456 KDO(2)-lipid IV(A) [periplasm] + 0.450531 L-Leucine [cytosol] + 0.343161 L-Lysine [cytosol] + 0.153686 L-Methionine [cytosol] + 0.008675 Magnesium [cytosol] + 0.000223 5,10-Methylenetetrahydrofolate [cytosol] + 0.000691 Manganese [cytosol] + 0.0001 Menaquinol 8 [cytosol] + 0.013894 Two disacharide linked murein units, pentapeptide crosslinked tetrapeptide (A2pm->D-ala) (middle of chain) [periplasm] + 0.001831 NAD+ [cytosol] + 0.000447 NADP+ [cytosol] + 0.017868 Phosphatidylethanolamine (dihexadecanoyl, n-C16:0) [cytosol] + 0.045946 Phosphatidylethanolamine (dihexadecanoyl, n-C16:0) [periplasm] + 0.054154 Phosphatidylethanolamine (dihexadec-9enoyl, n-C16:1) [cytosol] + 0.02106 Phosphatidylethanolamine (dihexadec-9enoyl, n-C16:1) [periplasm] + 0.185265 L-Phenylalanine [cytosol] + 0.000223 Protoheme [cytosol] + 0.221055 L-Proline [cytosol] + 0.000223 Pyridoxal 5'-phosphate [cytosol] + 0.000223 Riboflavin C17H20N4O6 [cytosol] + 0.215792 L-Serine [cytosol] + 0.000223 Siroheme [cytosol] + 0.004338 Sulfate [cytosol] + 0.000223 5,6,7,8-Tetrahydrofolate [cytosol] + 0.000223 Thiamine diphosphate [cytosol] + 0.253687 L-Threonine [cytosol] + 0.056843 L-Tryptophan [cytosol] + 0.137896 L-Tyrosine [cytosol] + 0.144104 UTP [cytosol] + 0.423162 L-Valine [cytosol] + 0.000341 Zinc [cytosol] -> 53.95 ADP [cytosol] + 53.95 H+ [cytosol] + 53.9457 Phosphate [cytosol] + 0.773903 Diphosphate [cytosol]

Genes: WP_079221163.1, WP_079222834.1, WP_079224940.1, WP_079221360.1, WP_079225103.1, WP_079221491.1, WP_079220706.1, WP_079220707.1